Tetracycline biosynthesis in Chlamydia muridarum (strain MoPn / Nigg)
Subsystem of Path2Models BMID000000141733, a genome-scale metabolic model of Chlamydia muridarum (strain MoPn / Nigg). It holds 1 reaction and 4 genes.
The model assigns no subsystems; reactions are grouped by the KEGG pathway of their KEGG reaction, so a group may be only a fragment of its pathway. Arrows are two-way because the pipeline did not curate directions.

1. Acetyl-CoA:carbon-dioxide ligase (ADP-forming) (MNXR358_i), EC 6.4.1.2
   H(+) + malonyl-CoA(5-) + ADP + phosphate <=> acetyl-CoA(4-) + ATP + bicarbonate  (intracellular)
   Genes: accB or accC or TC_RS02720 or accD

Genes: accB, accC, TC_RS02720, accD